Pentose phosphate pathway in Felis catus
Subsystem of Path2Models BMID000000142153, a genome-scale metabolic model of Felis catus. It holds 21 reactions and 26 genes.
The model assigns no subsystems; reactions are grouped by the KEGG pathway of their KEGG reaction, so a group may be only a fragment of its pathway. Arrows are two-way because the pipeline did not curate directions.

- D-fructofuranose 1,6-bisphosphate(4-) ⇌ D-glyceraldehyde 3-phosphate + glycerone phosphate in the intracellular. D-fructose-1,6-bisphosphate D-glyceraldehyde-3-phosphate-lyase (glycerone-phosphate-forming) (EC 4.1.2.13), encoded by ALDOB or ALDOC or ALDOA.
- D-glyceraldehyde 3-phosphate + acetaldehyde ⇌ 2-deoxy-D-ribofuranose 5-phosphate(2-) in the intracellular. 2-deoxy-D-ribose-5-phosphate acetaldehyde-lyase (D-glyceraldehyde-3-phosphate-forming) (EC 4.1.2.4), encoded by DERA.
- H(+) + 2-deoxy-D-ribofuranose 5-phosphate(2-) + ADP ⇌ ATP + Deoxyribose in the intracellular. R02750 (EC 2.7.1.15), encoded by RBKS.
- 2-deoxy-alpha-D-ribose 1-phosphate(2-) ⇌ 2-deoxy-D-ribofuranose 5-phosphate(2-) in the intracellular. 2-deoxy-D-ribose 1-phosphate 1,5-phosphomutase (EC 5.4.2.7), encoded by PGM2.
- sedoheptulose 7-phosphate(2-) + D-glyceraldehyde 3-phosphate ⇌ D-xylulose 5-phosphate(2-) + D-ribose 5-phosphate in the intracellular. Sedoheptulose-7-phosphate:D-glyceraldehyde-3-phosphate glycolaldehyde transferase (EC 2.2.1.1), encoded by TKTL1 or TKT or TKTL2.
- H(+) + AMP + 5-phosphoribosyl diphosphate ⇌ ATP + D-ribose 5-phosphate in the intracellular. ATP:D-ribose-5-phosphate diphosphotransferase (EC 2.7.6.1), encoded by PRPS1 or PRPS2.
- alpha-D-ribose 1-phosphate(2-) ⇌ D-ribose 5-phosphate in the intracellular. D-Ribose 1,5-phosphomutase (EC 5.4.2.2, 5.4.2.7), encoded by PGM2 or PGM1.
- H(+) + ADP + D-ribose 5-phosphate ⇌ ATP + beta-D-ribose in the intracellular. ATP:D-ribose 5-phosphotransferase (EC 2.7.1.15), encoded by RBKS.
- D-ribulose 5-phosphate(2-) ⇌ D-ribose 5-phosphate in the intracellular. D-ribose-5-phosphate aldose-ketose-isomerase (EC 5.3.1.20, 5.3.1.6), encoded by RPIA.
- D-xylulose 5-phosphate(2-) ⇌ D-ribulose 5-phosphate(2-) in the intracellular. D-Ribulose-5-phosphate 3-epimerase (EC 5.1.3.1), encoded by RPE.
- CO(2) + D-ribulose 5-phosphate(2-) + NADPH ⇌ 6-phosphonatooxy-D-gluconate + NADP(+) in the intracellular. 6-phospho-D-gluconate:NADP+ 2-oxidoreductase (decarboxylating) (EC 1.1.1.-, 1.1.1.44), encoded by PGD.
- H2O + 6-O-phosphono-D-glucono-1,5-lactone ⇌ H(+) + 6-phosphonatooxy-D-gluconate in the intracellular. 6-Phospho-D-glucono-1,5-lactone lactonohydrolase (EC 3.1.1.31), encoded by PGLS or H6PD.
- H(+) + 6-O-phosphono-D-glucono-1,5-lactone + NADPH ⇌ NADP(+) + beta-D-glucose 6-phosphate(2-) in the intracellular. D-glucose-6-phosphate:NADP+ 1-oxidoreductase (EC 1.1.1.49), encoded by G6PD or H6PD.
- alpha-D-glucose 6-phosphate(2-) ⇌ beta-D-glucose 6-phosphate(2-) in the intracellular. alpha-D-Glucose 6-phosphate ketol-isomerase (EC 5.1.3.15, 5.3.1.9), encoded by GPI.
- D-xylulose 5-phosphate(2-) + D-erythrose 4-phosphate(2-) ⇌ D-glyceraldehyde 3-phosphate + beta-D-fructofuranose 6-phosphate(2-) in the intracellular. D-Fructose 6-phosphate:D-glyceraldehyde-3-phosphate glycolaldehyde transferase (EC 2.2.1.1), encoded by TKTL1 or TKT or TKTL2.
- D-erythrose 4-phosphate(2-) + beta-D-fructofuranose 6-phosphate(2-) ⇌ sedoheptulose 7-phosphate(2-) + D-glyceraldehyde 3-phosphate in the intracellular. sedoheptulose-7-phosphate:D-glyceraldehyde-3-phosphate glyceronetransferase (EC 2.2.1.2), encoded by TALDO1.
- H(+) + D-fructofuranose 1,6-bisphosphate(4-) + ADP ⇌ ATP + beta-D-fructofuranose 6-phosphate(2-) in the intracellular. ATP:D-fructose-6-phosphate 1-phosphotransferase (EC 2.7.1.11), encoded by PFKM or PFKL or PFKP or FBP2 or FBP1.
- H2O + D-fructofuranose 1,6-bisphosphate(4-) ⇌ beta-D-fructofuranose 6-phosphate(2-) + phosphate in the intracellular. D-Fructose-1,6-bisphosphate 1-phosphohydrolase (EC 3.1.3.11), encoded by FBP2 or FBP1 or PFKM or PFKL or PFKP.
- beta-D-fructofuranose 6-phosphate(2-) ⇌ alpha-D-glucose 6-phosphate(2-) in the intracellular. alpha-D-Glucose 6-phosphate ketol-isomerase (EC 5.3.1.9), encoded by GPI.
- H(+) + AMP + D-fructofuranose 1,6-bisphosphate(4-) ⇌ ADP + beta-D-fructofuranose 6-phosphate(2-) in the intracellular. ADP:D-fructose-6-phosphate 1-phosphotransferase (EC 2.7.1.146), encoded by FBP2 or FBP1 or PFKM or PFKL or PFKP.
- H2O + D-glucono-1,5-lactone ⇌ H(+) + D-gluconate in the intracellular. D-Glucono-1,5-lactone lactonohydrolase (EC 3.1.1.17), encoded by RGN.

Genes: ALDOB, ALDOC, ALDOA, PFKM, PFKL, PFKP, FBP2, FBP1, GPI, RBKS, PGM2, DERA, PRPS1, PRPS2, PGM1, TKTL1, TKT, TKTL2, RPIA, RPE, PGD, PGLS, H6PD, G6PD, RGN, TALDO1